Pathway: Biosynthesis of secondary metabolites - Pleionea litopenaei (part 1 of 3)
KEGG pathway plei01110
Organism: Pleionea litopenaei (Prokaryotes > Bacteria > other Gammaproteobacteria > Pleionea)
Projected from a reference pathway through KEGG orthologs, so not all of it need apply to this organism.
Class: Pathway map

## Valine/isoleucine biosynthesis, pyruvate => valine / 2-oxobutanoate => isoleucine (module M00019, complete in this genome)
(1) Pyruvate <=> (S)-2-Acetolactate. (S)-2-Acetolactate + CO2 <=> 2 Pyruvate (R00226, EC 2.2.1.6). Catalysed by acetolactate synthase I/II/III large subunit: ilvB (Q9312_04605), ilvB (Q9312_05355); acetolactate synthase I/III small subunit: ilvN (Q9312_04610); acetolactate synthase II small subunit: Q9312_05350.
(2) (S)-2-Acetolactate <=> 3-Hydroxy-3-methyl-2-oxobutanoic acid (R05071, EC 1.1.1.86). Catalysed by ketol-acid reductoisomerase: ilvC (Q9312_04600).
(3) 3-Hydroxy-3-methyl-2-oxobutanoic acid <=> (R)-2,3-Dihydroxy-3-methylbutanoate. (R)-2,3-Dihydroxy-3-methylbutanoate + NADP+ <=> 3-Hydroxy-3-methyl-2-oxobutanoic acid + NADPH + H+ (R04440, EC 1.1.1.86). Catalysed by ketol-acid reductoisomerase: ilvC.
- Alternative to steps 2-3: (S)-2-Acetolactate => (R)-2,3-Dihydroxy-3-methylbutanoate. (R)-2,3-Dihydroxy-3-methylbutanoate + NADP+ <=> (S)-2-Acetolactate + NADPH + H+ (R04439, EC 1.1.1.86). Catalysed by ketol-acid reductoisomerase: ilvC.
(4) (R)-2,3-Dihydroxy-3-methylbutanoate <=> 3-Methyl-2-oxobutanoic acid. (R)-2,3-Dihydroxy-3-methylbutanoate <=> 3-Methyl-2-oxobutanoic acid + H2O (R04441, EC 4.2.1.9). Catalysed by dihydroxy-acid dehydratase: ilvD (Q9312_05335).
(5) 3-Methyl-2-oxobutanoic acid <=> L-Valine. L-Valine + 2-Oxoglutarate <=> 3-Methyl-2-oxobutanoic acid + L-Glutamate (R01214, EC 2.6.1.42). Catalysed by branched-chain amino acid aminotransferase: Q9312_05340, Q9312_16365.
(6) New starting compound: 2-Oxobutanoate <=> (S)-2-Aceto-2-hydroxybutanoate. Pyruvate + 2-Oxobutanoate <=> (S)-2-Aceto-2-hydroxybutanoate + CO2 (R08648, EC 2.2.1.6). Catalysed by acetolactate synthase I/II/III large subunit: ilvB; acetolactate synthase I/III small subunit: ilvN; acetolactate synthase II small subunit: Q9312_05350.
(7) (S)-2-Aceto-2-hydroxybutanoate <=> (R)-3-Hydroxy-3-methyl-2-oxopentanoate (R05069, EC 1.1.1.86). Catalysed by ketol-acid reductoisomerase: ilvC.
(8) (R)-3-Hydroxy-3-methyl-2-oxopentanoate <=> (R)-2,3-Dihydroxy-3-methylpentanoate. (R)-2,3-Dihydroxy-3-methylpentanoate + NADP+ <=> (R)-3-Hydroxy-3-methyl-2-oxopentanoate + NADPH + H+ (R05068, EC 1.1.1.86). Catalysed by ketol-acid reductoisomerase: ilvC.
(9) (R)-2,3-Dihydroxy-3-methylpentanoate <=> (S)-3-Methyl-2-oxopentanoic acid. (R)-2,3-Dihydroxy-3-methylpentanoate <=> (S)-3-Methyl-2-oxopentanoic acid + H2O (R05070, EC 4.2.1.9). Catalysed by dihydroxy-acid dehydratase: ilvD.
(10) (S)-3-Methyl-2-oxopentanoic acid <=> L-Isoleucine. L-Isoleucine + 2-Oxoglutarate <=> (S)-3-Methyl-2-oxopentanoic acid + L-Glutamate (R02199, EC 2.6.1.42). Catalysed by branched-chain amino acid aminotransferase: Q9312_05340, Q9312_16365.

## Heme biosynthesis, plants and bacteria, glutamate => heme (module M00121, complete in this genome)
(1) L-Glutamate <=> L-Glutamyl-tRNA(Glu). tRNA(Glu) + L-Glutamate + ATP <=> L-Glutamyl-tRNA(Glu) + Diphosphate + AMP (R05578, EC 6.1.1.17). Catalysed by glutamyl-tRNA synthetase: gltX (Q9312_03730).
(2) L-Glutamyl-tRNA(Glu) <=> (S)-4-Amino-5-oxopentanoate. L-Glutamyl-tRNA(Glu) + NADPH + H+ <=> (S)-4-Amino-5-oxopentanoate + tRNA(Glu) + NADP+ (R04109, EC 1.2.1.70). Catalysed by glutamyl-tRNA reductase: hemA (Q9312_17845).
(3) (S)-4-Amino-5-oxopentanoate <=> 5-Aminolevulinate. 5-Aminolevulinate <=> (S)-4-Amino-5-oxopentanoate (R02272, EC 5.4.3.8). Catalysed by glutamate-1-semialdehyde 2,1-aminomutase: hemL (Q9312_09545).
(4) 5-Aminolevulinate <=> Porphobilinogen. 2 5-Aminolevulinate <=> Porphobilinogen + 2 H2O (R00036, EC 4.2.1.24). Catalysed by porphobilinogen synthase: hemB (Q9312_12280).
(5) Porphobilinogen <=> Hydroxymethylbilane. 4 Porphobilinogen + H2O <=> Hydroxymethylbilane + 4 Ammonia (R00084, EC 2.5.1.61). Catalysed by hydroxymethylbilane synthase: hemC (Q9312_12990).
(6) Hydroxymethylbilane <=> Uroporphyrinogen III. Hydroxymethylbilane <=> Uroporphyrinogen III + H2O (R03165, EC 4.2.1.75). Catalysed by uroporphyrinogen-III synthase: Q9312_12985.
(7) Uroporphyrinogen III <=> Coproporphyrinogen III. Uroporphyrinogen III <=> Coproporphyrinogen III + 4 CO2 (R03197, EC 4.1.1.37). Catalysed by uroporphyrinogen decarboxylase: hemE (Q9312_14660).
(8) Coproporphyrinogen III <=> Protoporphyrinogen IX. Coproporphyrinogen III + Oxygen <=> Protoporphyrinogen IX + 2 CO2 + 2 H2O (R03220, EC 1.3.3.3). Catalysed by coproporphyrinogen III oxidase: hemF (Q9312_12285). Alternatively: Coproporphyrinogen III + 2 S-Adenosyl-L-methionine <=> Protoporphyrinogen IX + 2 CO2 + 2 L-Methionine + 2 5'-Deoxyadenosine (R06895, EC 1.3.98.3). Catalysed by oxygen-independent coproporphyrinogen III oxidase: hemN (Q9312_06895).
(9) Protoporphyrinogen IX => Protoporphyrin. Protoporphyrinogen IX + 3 Acceptor <=> Protoporphyrin + 3 Reduced acceptor (R12605, EC 1.3.99.-). Catalysed by protoporphyrinogen IX oxidase: Q9312_09535.
(10) Protoporphyrin <=> Heme. Protoporphyrin + Fe2+ <=> Heme + 2 H+ (R00310, EC 4.98.1.1). Catalysed by protoporphyrin/coproporphyrin ferrochelatase: hemH (Q9312_04490).

## Riboflavin biosynthesis, plants and bacteria, GTP => riboflavin/FMN/FAD (module M00125, complete in this genome)
(1) GTP <=> 2,5-Diamino-6-(5-phospho-D-ribosylamino)pyrimidin-4(3H)-one. GTP + 4 H2O <=> Formate + 2,5-Diamino-6-(5-phospho-D-ribosylamino)pyrimidin-4(3H)-one + 2 Orthophosphate (R00425, EC 3.5.4.25). Catalysed by GTP cyclohydrolase II: ribA (Q9312_09695); 3,4-dihydroxy 2-butanone 4-phosphate synthase / GTP cyclohydrolase II: ribBA (Q9312_15730).
(2) 2,5-Diamino-6-(5-phospho-D-ribosylamino)pyrimidin-4(3H)-one <=> 5-Amino-6-(5'-phosphoribosylamino)uracil. 2,5-Diamino-6-(5-phospho-D-ribosylamino)pyrimidin-4(3H)-one + H2O <=> 5-Amino-6-(5'-phosphoribosylamino)uracil + Ammonia (R03459, EC 3.5.4.26). Catalysed by diaminohydroxyphosphoribosylaminopyrimidine deaminase / 5-amino-6-(5-phosphoribosylamino)uracil reductase: ribD (Q9312_15720).
(3) 5-Amino-6-(5'-phosphoribosylamino)uracil <=> 5-Amino-6-(5'-phospho-D-ribitylamino)uracil. 5-Amino-6-(5'-phospho-D-ribitylamino)uracil + NADP+ <=> 5-Amino-6-(5'-phosphoribosylamino)uracil + NADPH + H+ (R03458, EC 1.1.1.193). Catalysed by diaminohydroxyphosphoribosylaminopyrimidine deaminase / 5-amino-6-(5-phosphoribosylamino)uracil reductase: ribD.
(4) 5-Amino-6-(5'-phospho-D-ribitylamino)uracil <=> 5-Amino-6-(1-D-ribitylamino)uracil. 5-Amino-6-(5'-phospho-D-ribitylamino)uracil + H2O <=> 5-Amino-6-(1-D-ribitylamino)uracil + Orthophosphate (R07280, EC 3.1.3.104). Catalysed by FMN hydrolase / 5-amino-6-(5-phospho-D-ribitylamino)uracil phosphatase: Q9312_13030.
(5) New starting compound: D-Ribulose 5-phosphate <=> L-3,4-Dihydroxybutan-2-one 4-phosphate. D-Ribulose 5-phosphate <=> L-3,4-Dihydroxybutan-2-one 4-phosphate + Formate (R07281, EC 4.1.99.12). Catalysed by 3,4-dihydroxy 2-butanone 4-phosphate synthase / GTP cyclohydrolase II: ribBA.
(6) 5-Amino-6-(1-D-ribitylamino)uracil + L-3,4-Dihydroxybutan-2-one 4-phosphate <=> 6,7-Dimethyl-8-(D-ribityl)lumazine. 5-Amino-6-(1-D-ribitylamino)uracil + L-3,4-Dihydroxybutan-2-one 4-phosphate <=> 6,7-Dimethyl-8-(D-ribityl)lumazine + 2 H2O + Orthophosphate (R04457, EC 2.5.1.78). Catalysed by 6,7-dimethyl-8-ribityllumazine synthase: ribE (Q9312_15735).
(7) 6,7-Dimethyl-8-(D-ribityl)lumazine <=> Riboflavin. 2 6,7-Dimethyl-8-(D-ribityl)lumazine <=> Riboflavin + 5-Amino-6-(1-D-ribitylamino)uracil (R00066, EC 2.5.1.9). Catalysed by riboflavin synthase: Q9312_15725.
(8) Riboflavin <=> FMN. ATP + Riboflavin <=> ADP + FMN (R00549, EC 2.7.1.26). Catalysed by riboflavin kinase / FMN adenylyltransferase: ribF (Q9312_01255).
(9) FMN <=> FAD. ATP + FMN <=> Diphosphate + FAD (R00161, EC 2.7.7.2). Catalysed by riboflavin kinase / FMN adenylyltransferase: ribF.

## Ubiquinone biosynthesis, prokaryotes, chorismate (+ polyprenyl-PP) => ubiquinol (module M00117, complete in this genome)
(1) Chorismate <=> 4-Hydroxybenzoate. 4-Hydroxybenzoate + Pyruvate <=> Chorismate (R01302, EC 4.1.3.40). Catalysed by chorismate lyase: Q9312_14445.
(2) 4-Hydroxybenzoate + all-trans-Polyprenyl diphosphate <=> 4-Hydroxy-3-polyprenylbenzoate. all-trans-Polyprenyl diphosphate + 4-Hydroxybenzoate <=> 4-Hydroxy-3-polyprenylbenzoate + Diphosphate (R05000, EC 2.5.1.39). Catalysed by 4-hydroxybenzoate polyprenyltransferase: ubiA (Q9312_14450).
(3) 4-Hydroxy-3-polyprenylbenzoate <=> 2-Polyprenylphenol. 2-Polyprenylphenol + CO2 <=> 4-Hydroxy-3-polyprenylbenzoate (R04985, EC 4.1.1.98). Catalysed by 4-hydroxy-3-polyprenylbenzoate decarboxylase: ubiD (Q9312_12245); flavin prenyltransferase: Q9312_06875.
(4) 2-Polyprenylphenol <=> 2-Polyprenyl-6-hydroxyphenol. 2-Polyprenylphenol + NADPH + H+ + Oxygen <=> 2-Polyprenyl-6-hydroxyphenol + NADP+ + H2O (R08768, EC 1.14.13.240). Catalysed by 2-polyprenylphenol 6-hydroxylase: Q9312_13430.
(5) 2-Polyprenyl-6-hydroxyphenol <=> 2-Polyprenyl-6-methoxyphenol. 2-Polyprenyl-6-hydroxyphenol + S-Adenosyl-L-methionine <=> 2-Polyprenyl-6-methoxyphenol + S-Adenosyl-L-homocysteine (R08769, EC 2.1.1.222). Catalysed by 2-polyprenyl-6-hydroxyphenyl methylase / 3-demethylubiquinone-9 3-methyltransferase: ubiG (Q9312_18645).
(6) 2-Polyprenyl-6-methoxyphenol <=> 2-Methoxy-6-all-trans-polyprenyl-1,4-benzoquinol. 2-Polyprenyl-6-methoxyphenol + Oxygen <=> 2-Methoxy-6-all-trans-polyprenyl-1,4-benzoquinol + H2O (R12658, EC 1.14.13.-). Catalysed by 2-octaprenyl-6-methoxyphenol hydroxylase: ubiH (Q9312_13425).
(7) 2-Methoxy-6-all-trans-polyprenyl-1,4-benzoquinol <=> 5-Methoxy-2-methyl-3-(all-trans-polyprenyl)benzene-1,4-diol. S-Adenosyl-L-methionine + 2-Methoxy-6-all-trans-polyprenyl-1,4-benzoquinol <=> S-Adenosyl-L-homocysteine + 5-Methoxy-2-methyl-3-(all-trans-polyprenyl)benzene-1,4-diol (R09737, EC 2.1.1.201). Catalysed by demethylmenaquinone methyltransferase / 2-methoxy-6-polyprenyl-1,4-benzoquinol methylase: ubiE (Q9312_14570).
(8) 5-Methoxy-2-methyl-3-(all-trans-polyprenyl)benzene-1,4-diol <=> 3-Demethylubiquinol. 5-Methoxy-2-methyl-3-(all-trans-polyprenyl)benzene-1,4-diol + Reduced acceptor + Oxygen <=> 3-Demethylubiquinol + Acceptor + H2O (R12067, EC 1.14.99.60). Catalysed by 3-demethoxyubiquinol 3-hydroxylase: coq7 (Q9312_11475).
(9) 3-Demethylubiquinol <=> Ubiquinol. S-Adenosyl-L-methionine + 3-Demethylubiquinol <=> S-Adenosyl-L-homocysteine + Ubiquinol (R12657, EC 2.1.1.64). Catalysed by 2-polyprenyl-6-hydroxyphenyl methylase / 3-demethylubiquinone-9 3-methyltransferase: ubiG.

## Siroheme biosynthesis, glutamyl-tRNA => siroheme (module M00846, complete in this genome)
(1) L-Glutamyl-tRNA(Glu) <=> (S)-4-Amino-5-oxopentanoate. Reaction R04109 (hemA), as in step 2 of module M00121.
(2) (S)-4-Amino-5-oxopentanoate <=> 5-Aminolevulinate. Reaction R02272 (hemL), as in step 3 of module M00121.
(3) 5-Aminolevulinate <=> Porphobilinogen. Reaction R00036 (hemB), as in step 4 of module M00121.
(4) Porphobilinogen <=> Hydroxymethylbilane. Reaction R00084 (hemC), as in step 5 of module M00121.
(5) Hydroxymethylbilane <=> Uroporphyrinogen III. Reaction R03165 (Q9312_12985), as in step 6 of module M00121.
(6) Uroporphyrinogen III <=> Precorrin 2. 2 S-Adenosyl-L-methionine + Uroporphyrinogen III <=> 2 S-Adenosyl-L-homocysteine + Precorrin 2 (R03194, EC 2.1.1.107). Catalysed by uroporphyrin-III C-methyltransferase / precorrin-2 dehydrogenase / sirohydrochlorin ferrochelatase: cysG (Q9312_07630); uroporphyrin-III C-methyltransferase: Q9312_12980.
(7) Precorrin 2 <=> Sirohydrochlorin. Precorrin 2 + NAD+ <=> Sirohydrochlorin + NADH + H+ (R03947, EC 1.3.1.76). Catalysed by uroporphyrin-III C-methyltransferase / precorrin-2 dehydrogenase / sirohydrochlorin ferrochelatase: cysG.
(8) Sirohydrochlorin <=> Siroheme. Siroheme + 2 H+ <=> Fe2+ + Sirohydrochlorin (R02864, EC 4.99.1.4). Catalysed by uroporphyrin-III C-methyltransferase / precorrin-2 dehydrogenase / sirohydrochlorin ferrochelatase: cysG.

## Shikimate pathway, phosphoenolpyruvate + erythrose-4P => chorismate (module M00022, complete in this genome)
(1) Phosphoenolpyruvate + D-Erythrose 4-phosphate <=> 2-Dehydro-3-deoxy-D-arabino-heptonate 7-phosphate. Phosphoenolpyruvate + D-Erythrose 4-phosphate + H2O <=> 2-Dehydro-3-deoxy-D-arabino-heptonate 7-phosphate + Orthophosphate (R01826, EC 2.5.1.54). Catalysed by 3-deoxy-7-phosphoheptulonate synthase: Q9312_15595, Q9312_18360; 3-deoxy-7-phosphoheptulonate synthase: aroF (Q9312_00360).
(2) 2-Dehydro-3-deoxy-D-arabino-heptonate 7-phosphate <=> 3-Dehydroquinate. 2-Dehydro-3-deoxy-D-arabino-heptonate 7-phosphate <=> 3-Dehydroquinate + Orthophosphate (R03083, EC 4.2.3.4). Catalysed by 3-dehydroquinate synthase: aroB (Q9312_14650).
(3) 3-Dehydroquinate <=> 3-Dehydroshikimate. 3-Dehydroquinate <=> 3-Dehydroshikimate + H2O (R03084, EC 4.2.1.10). Catalysed by 3-dehydroquinate dehydratase II: aroQ (Q9312_13770).
(4) 3-Dehydroshikimate <=> Shikimate. Shikimate + NADP+ <=> 3-Dehydroshikimate + NADPH + H+ (R02413, EC 1.1.1.25). Catalysed by shikimate dehydrogenase: aroE (Q9312_12105).
(5) Shikimate <=> Shikimate 3-phosphate. ATP + Shikimate <=> ADP + Shikimate 3-phosphate (R02412, EC 2.7.1.71). Catalysed by shikimate kinase: aroK (Q9312_14645).
(6) Shikimate 3-phosphate <=> 5-O-(1-Carboxyvinyl)-3-phosphoshikimate. Phosphoenolpyruvate + Shikimate 3-phosphate <=> Orthophosphate + 5-O-(1-Carboxyvinyl)-3-phosphoshikimate (R03460, EC 2.5.1.19). Catalysed by 3-phosphoshikimate 1-carboxyvinyltransferase: aroA (Q9312_00460).
(7) 5-O-(1-Carboxyvinyl)-3-phosphoshikimate <=> Chorismate. 5-O-(1-Carboxyvinyl)-3-phosphoshikimate <=> Chorismate + Orthophosphate (R01714, EC 4.2.3.5). Catalysed by chorismate synthase: aroC (Q9312_00465).

## Tryptophan biosynthesis, chorismate => tryptophan (module M00023, complete in this genome)
(1) Chorismate <=> Anthranilate. Chorismate + Ammonia <=> Anthranilate + Pyruvate + H2O (R00985, EC 4.1.3.27). Catalysed by anthranilate synthase component I: Q9312_00370; anthranilate synthase component II: Q9312_00375, Q9312_11515. Alternatively: Chorismate + L-Glutamine <=> Anthranilate + Pyruvate + L-Glutamate (R00986, EC 4.1.3.27). Catalysed by anthranilate synthase component I: Q9312_00370; anthranilate synthase component II: Q9312_00375, Q9312_11515.
(2) Anthranilate <=> N-(5-Phospho-D-ribosyl)anthranilate. N-(5-Phospho-D-ribosyl)anthranilate + Diphosphate <=> Anthranilate + 5-Phospho-alpha-D-ribose 1-diphosphate (R01073, EC 2.4.2.18). Catalysed by anthranilate phosphoribosyltransferase: trpD (Q9312_00380).
(3) N-(5-Phospho-D-ribosyl)anthranilate <=> 1-(2-Carboxyphenylamino)-1-deoxy-D-ribulose 5-phosphate (R03509, EC 5.3.1.24). Catalysed by indole-3-glycerol phosphate synthase / phosphoribosylanthranilate isomerase: trpCF (Q9312_00385).
(4) 1-(2-Carboxyphenylamino)-1-deoxy-D-ribulose 5-phosphate <=> Indoleglycerol phosphate. 1-(2-Carboxyphenylamino)-1-deoxy-D-ribulose 5-phosphate <=> Indoleglycerol phosphate + CO2 + H2O (R03508, EC 4.1.1.48). Catalysed by indole-3-glycerol phosphate synthase / phosphoribosylanthranilate isomerase: trpCF.
(5) Indoleglycerol phosphate <=> L-Tryptophan. L-Serine + Indoleglycerol phosphate <=> L-Tryptophan + D-Glyceraldehyde 3-phosphate + H2O (R02722, EC 4.2.1.20). Catalysed by tryptophan synthase alpha chain: trpA (Q9312_00395); tryptophan synthase beta chain: trpB (Q9312_00390).

## Threonine biosynthesis, aspartate => homoserine => threonine (module M00018, complete in this genome)
(1) L-Aspartate <=> 4-Phospho-L-aspartate. ATP + L-Aspartate <=> ADP + 4-Phospho-L-aspartate (R00480, EC 2.7.2.4). Catalysed by aspartate kinase: Q9312_10005; bifunctional aspartokinase / homoserine dehydrogenase 1: thrA (Q9312_16900); bifunctional aspartokinase / homoserine dehydrogenase 2: metL (Q9312_10760); bifunctional diaminopimelate decarboxylase / aspartate kinase: Q9312_00625.
(2) 4-Phospho-L-aspartate <=> L-Aspartate 4-semialdehyde. L-Aspartate 4-semialdehyde + Orthophosphate + NADP+ <=> 4-Phospho-L-aspartate + NADPH + H+ (R02291, EC 1.2.1.11). Catalysed by aspartate-semialdehyde dehydrogenase: Q9312_01960.
(3) L-Aspartate 4-semialdehyde <=> L-Homoserine. L-Homoserine + NAD+ <=> L-Aspartate 4-semialdehyde + NADH + H+ (R01773, EC 1.1.1.3). Catalysed by bifunctional aspartokinase / homoserine dehydrogenase 1: thrA; bifunctional aspartokinase / homoserine dehydrogenase 2: metL. Alternatively: L-Homoserine + NADP+ <=> L-Aspartate 4-semialdehyde + NADPH + H+ (R01775, EC 1.1.1.3). Catalysed by bifunctional aspartokinase / homoserine dehydrogenase 1: thrA; bifunctional aspartokinase / homoserine dehydrogenase 2: metL.
(4) L-Homoserine <=> O-Phospho-L-homoserine. ATP + L-Homoserine <=> ADP + O-Phospho-L-homoserine (R01771, EC 2.7.1.39). Catalysed by homoserine kinase: thrB (Q9312_16895).
(5) O-Phospho-L-homoserine <=> L-Threonine. O-Phospho-L-homoserine + H2O <=> L-Threonine + Orthophosphate (R01466, EC 4.2.3.1). Catalysed by threonine synthase: thrC (Q9312_00620).

## Leucine biosynthesis, 2-oxoisovalerate => 2-oxoisocaproate (module M00432, complete in this genome)
(1) 3-Methyl-2-oxobutanoic acid + Acetyl-CoA <=> alpha-Isopropylmalate. alpha-Isopropylmalate + CoA <=> Acetyl-CoA + 3-Methyl-2-oxobutanoic acid + H2O (R01213, EC 2.3.3.13). Catalysed by 2-isopropylmalate synthase: cimA (Q9312_05345), Q9312_05890.
(2) alpha-Isopropylmalate <=> (2R,3S)-3-Isopropylmalate. alpha-Isopropylmalate <=> 2-Isopropylmaleate + H2O (R03968, EC 4.2.1.33). Catalysed by 3-isopropylmalate/(R)-2-methylmalate dehydratase large subunit: leuC (Q9312_04630); 3-isopropylmalate/(R)-2-methylmalate dehydratase small subunit: leuD (Q9312_04625). Then: (2R,3S)-3-Isopropylmalate <=> 2-Isopropylmaleate + H2O (R04001, EC 4.2.1.33). Catalysed by 3-isopropylmalate/(R)-2-methylmalate dehydratase large subunit: leuC; 3-isopropylmalate/(R)-2-methylmalate dehydratase small subunit: leuD.
(3) (2R,3S)-3-Isopropylmalate => 4-Methyl-2-oxopentanoate. (2R,3S)-3-Isopropylmalate + NAD+ <=> (2S)-2-Isopropyl-3-oxosuccinate + NADH + H+ (R04426, EC 1.1.1.85). Catalysed by 3-isopropylmalate dehydrogenase: leuB (Q9312_04620). Then: 4-Methyl-2-oxopentanoate + CO2 <=> (2S)-2-Isopropyl-3-oxosuccinate (R01652). Non-enzymatic.

## Cysteine biosynthesis, serine => cysteine (module M00021, complete in this genome)
(1) L-Serine <=> O-Acetyl-L-serine. L-Serine + Acetyl-CoA <=> O-Acetyl-L-serine + CoA (R00586, EC 2.3.1.30). Catalysed by serine O-acetyltransferase: cysE (Q9312_01470).
(2) O-Acetyl-L-serine + Hydrogen sulfide <=> L-Cysteine. O-Acetyl-L-serine + Hydrogen sulfide <=> L-Cysteine + Acetate (R00897, EC 2.5.1.47). Catalysed by cysteine synthase: cysK (Q9312_04840).

## Histidine biosynthesis, PRPP => histidine (module M00026, partly present)
(1) 5-Phospho-alpha-D-ribose 1-diphosphate <=> 1-(5-Phospho-D-ribosyl)-ATP. 1-(5-Phospho-D-ribosyl)-ATP + Diphosphate <=> ATP + 5-Phospho-alpha-D-ribose 1-diphosphate (R01071, EC 2.4.2.17). Catalysed by ATP phosphoribosyltransferase: hisG (Q9312_00455).
(2) 1-(5-Phospho-D-ribosyl)-ATP <=> Phosphoribosyl-AMP. 1-(5-Phospho-D-ribosyl)-ATP + H2O <=> Phosphoribosyl-AMP + Diphosphate (R04035, EC 3.6.1.31). Catalysed by phosphoribosyl-AMP cyclohydrolase / phosphoribosyl-ATP pyrophosphohydrolase: hisIE (Q9312_00430).
(3) Phosphoribosyl-AMP <=> 5-(5-Phospho-D-ribosylaminoformimino)-1-(5-phosphoribosyl)-imidazole-4-carboxamide. Phosphoribosyl-AMP + H2O <=> 5-(5-Phospho-D-ribosylaminoformimino)-1-(5-phosphoribosyl)-imidazole-4-carboxamide (R04037, EC 3.5.4.19). Catalysed by phosphoribosyl-AMP cyclohydrolase / phosphoribosyl-ATP pyrophosphohydrolase: hisIE.
(4) 5-(5-Phospho-D-ribosylaminoformimino)-1-(5-phosphoribosyl)-imidazole-4-carboxamide <=> N-(5'-Phospho-D-1'-ribulosylformimino)-5-amino-1-(5''-phospho-D-ribosyl)-4-imidazolecarboxamide (R04640, EC 5.3.1.16). Catalysed by phosphoribosylformimino-5-aminoimidazole carboxamide ribotide isomerase: Q9312_11955.
(5) N-(5'-Phospho-D-1'-ribulosylformimino)-5-amino-1-(5''-phospho-D-ribosyl)-4-imidazolecarboxamide <=> D-erythro-1-(Imidazol-4-yl)glycerol 3-phosphate. N-(5'-Phospho-D-1'-ribulosylformimino)-5-amino-1-(5''-phospho-D-ribosyl)-4-imidazolecarboxamide + L-Glutamine <=> D-erythro-1-(Imidazol-4-yl)glycerol 3-phosphate + 1-(5'-Phosphoribosyl)-5-amino-4-imidazolecarboxamide + L-Glutamate (R04558, EC 4.3.2.10). Catalysed by imidazole glycerol-phosphate synthase subunit HisF: hisF (Q9312_00435); imidazole glycerol-phosphate synthase subunit HisH: hisH (Q9312_00440).
(6) D-erythro-1-(Imidazol-4-yl)glycerol 3-phosphate <=> 3-(Imidazol-4-yl)-2-oxopropyl phosphate. D-erythro-1-(Imidazol-4-yl)glycerol 3-phosphate <=> 3-(Imidazol-4-yl)-2-oxopropyl phosphate + H2O (R03457, EC 4.2.1.19). Catalysed by imidazoleglycerol-phosphate dehydratase: hisB (Q9312_00445).
(7) 3-(Imidazol-4-yl)-2-oxopropyl phosphate <=> L-Histidinol phosphate. L-Histidinol phosphate + 2-Oxoglutarate <=> 3-(Imidazol-4-yl)-2-oxopropyl phosphate + L-Glutamate (R03243, EC 2.6.1.9). Catalysed by histidinol-phosphate aminotransferase: Q9312_00450.
(8) L-Histidinol phosphate <=> L-Histidinol. Reaction R03013. No gene is listed for this step.
(9) L-Histidinol <=> L-Histidinal. L-Histidinol + NAD+ <=> L-Histidinal + NADH + H+ (R03012, EC 1.1.1.23). Catalysed by histidinol dehydrogenase: hisD (Q9312_00425).
(10) L-Histidinal <=> L-Histidine. L-Histidinal + H2O + NAD+ <=> L-Histidine + NADH + H+ (R01163, EC 1.1.1.23). Catalysed by histidinol dehydrogenase: hisD.

## C5 isoprenoid biosynthesis, non-mevalonate pathway (module M00096, partly present)
(1) D-Glyceraldehyde 3-phosphate + Pyruvate <=> 1-Deoxy-D-xylulose 5-phosphate. Pyruvate + D-Glyceraldehyde 3-phosphate <=> 1-Deoxy-D-xylulose 5-phosphate + CO2 (R05636, EC 2.2.1.7). Catalysed by 1-deoxy-D-xylulose-5-phosphate synthase: dxs (Q9312_15765).
(2) 1-Deoxy-D-xylulose 5-phosphate <=> 2-C-Methyl-D-erythritol 4-phosphate. 2-C-Methyl-D-erythritol 4-phosphate + NADP+ <=> 1-Deoxy-D-xylulose 5-phosphate + NADPH + H+ (R05688, EC 1.1.1.267). Catalysed by 1-deoxy-D-xylulose-5-phosphate reductoisomerase: ispC (Q9312_17250).
(3) 2-C-Methyl-D-erythritol 4-phosphate <=> 4-(Cytidine 5'-diphospho)-2-C-methyl-D-erythritol. 2-C-Methyl-D-erythritol 4-phosphate + CTP <=> 4-(Cytidine 5'-diphospho)-2-C-methyl-D-erythritol + Diphosphate (R05633, EC 2.7.7.60). Catalysed by 2-C-methyl-D-erythritol 4-phosphate cytidylyltransferase: ispD (Q9312_06370).
(4) 4-(Cytidine 5'-diphospho)-2-C-methyl-D-erythritol <=> 2-Phospho-4-(cytidine 5'-diphospho)-2-C-methyl-D-erythritol. 4-(Cytidine 5'-diphospho)-2-C-methyl-D-erythritol + ATP <=> 2-Phospho-4-(cytidine 5'-diphospho)-2-C-methyl-D-erythritol + ADP (R05634, EC 2.7.1.148). Catalysed by 4-diphosphocytidyl-2-C-methyl-D-erythritol kinase: ispE (Q9312_17830).
(5) 2-Phospho-4-(cytidine 5'-diphospho)-2-C-methyl-D-erythritol <=> 2-C-Methyl-D-erythritol 2,4-cyclodiphosphate. 2-Phospho-4-(cytidine 5'-diphospho)-2-C-methyl-D-erythritol <=> 2-C-Methyl-D-erythritol 2,4-cyclodiphosphate + CMP (R05637, EC 4.6.1.12). Catalysed by 2-C-methyl-D-erythritol 2,4-cyclodiphosphate synthase: ispF (Q9312_06365).
(6) 2-C-Methyl-D-erythritol 2,4-cyclodiphosphate <=> 1-Hydroxy-2-methyl-2-butenyl 4-diphosphate. 2-C-Methyl-D-erythritol 2,4-cyclodiphosphate + 2 Reduced ferredoxin <=> 1-Hydroxy-2-methyl-2-butenyl 4-diphosphate + H2O + 2 Oxidized ferredoxin (R08689, EC 1.17.7.1). Catalysed by (E)-4-hydroxy-3-methylbut-2-enyl-diphosphate synthase: ispG (Q9312_08060). Alternatively: 1-Hydroxy-2-methyl-2-butenyl 4-diphosphate + H2O + Oxidized flavodoxin <=> 2-C-Methyl-D-erythritol 2,4-cyclodiphosphate + Reduced flavodoxin (R10859, EC 1.17.7.3). Catalysed by (E)-4-hydroxy-3-methylbut-2-enyl-diphosphate synthase: ispG.
(7) 1-Hydroxy-2-methyl-2-butenyl 4-diphosphate <=> Isopentenyl diphosphate. 1-Hydroxy-2-methyl-2-butenyl 4-diphosphate + 2 Reduced ferredoxin + 2 H+ <=> Isopentenyl diphosphate + 2 Oxidized ferredoxin + H2O (R05884, EC 1.17.7.4). Catalysed by 4-hydroxy-3-methylbut-2-en-1-yl diphosphate reductase: ispH (Q9312_01275).
(8) Isopentenyl diphosphate <=> Dimethylallyl diphosphate. Reaction R01123. No gene is listed for this step.

## Lysine biosynthesis, DAP aminotransferase pathway, aspartate => lysine (module M00527, partly present)
(1) L-Aspartate <=> 4-Phospho-L-aspartate. Reaction R00480 (Q9312_10005, thrA, metL, Q9312_00625), as in step 1 of module M00018.
(2) 4-Phospho-L-aspartate <=> L-Aspartate 4-semialdehyde. Reaction R02291 (Q9312_01960), as in step 2 of module M00018.
(3) L-Aspartate 4-semialdehyde <=> (2S,4S)-4-Hydroxy-2,3,4,5-tetrahydrodipicolinate. L-Aspartate 4-semialdehyde + Pyruvate <=> (2S,4S)-4-Hydroxy-2,3,4,5-tetrahydrodipicolinate + H2O (R10147, EC 4.3.3.7). Catalysed by 4-hydroxy-tetrahydrodipicolinate synthase: dapA (Q9312_00600).
(4) (2S,4S)-4-Hydroxy-2,3,4,5-tetrahydrodipicolinate <=> 2,3,4,5-Tetrahydrodipicolinate. 2,3,4,5-Tetrahydrodipicolinate + NAD+ + H2O <=> (2S,4S)-4-Hydroxy-2,3,4,5-tetrahydrodipicolinate + NADH + H+ (R04198, EC 1.17.1.8). Catalysed by 4-hydroxy-tetrahydrodipicolinate reductase: dapB (Q9312_14080). Alternatively: 2,3,4,5-Tetrahydrodipicolinate + NADP+ + H2O <=> (2S,4S)-4-Hydroxy-2,3,4,5-tetrahydrodipicolinate + NADPH + H+ (R04199, EC 1.17.1.8). Catalysed by 4-hydroxy-tetrahydrodipicolinate reductase: dapB.
(5) 2,3,4,5-Tetrahydrodipicolinate <=> LL-2,6-Diaminoheptanedioate. Reaction R07613. No gene is listed for this step.
